One subsystem of Path2Models BMID000000141972, a genome-scale metabolic model of Halobacterium salinarum (strain ATCC 29341 / DSM 671 / R1): 3 reactions and 13 genes.
The model assigns no subsystems; reactions are grouped by the KEGG pathway of their KEGG reaction, so a group may be only a fragment of its pathway. Arrows are two-way because the pipeline did not curate directions.

- H2O + L-glutamine zwitterion <-> NH4(+) + L-glutamate in the intracellular. L-Glutamine amidohydrolase (EC 1.4.1.13, 1.4.7.1, 3.5.1.2, 3.5.1.38, 4.3.3.6, 6.3.5.4, 6.3.5.5), encoded by glnA [OE3922R] or MetaCyc_GJVF_1455_MONOMER or MetaCyc_GJVF_717_MONOMER or MetaCyc_GJVF_1470_MONOMER or MetaCyc_GJVF_1471_MONOMER.
- H2O + NAD(+) + L-glutamate <-> H(+) + NADH(2-) + NH4(+) + 2-oxoglutarate in the intracellular. L-glutamate:NAD+ oxidoreductase (deaminating) (EC 1.4.1.2, 1.4.1.3, 1.4.1.4), encoded by gdhB [OE1270F] or gdhA1 [OE1943F] or gdhA2 [OE2728R] or OE_RS01950 [OE1755F] or OE_RS02475 [OE1944R] or MetaCyc_GJVF_164_MONOMER.
- H2O + NADP(+) + L-glutamate <-> H(+) + NH4(+) + 2-oxoglutarate + NADPH in the intracellular. L-Glutamate:NADP+ oxidoreductase (deaminating) (EC 1.4.1.13, 1.4.1.2, 1.4.1.3, 1.4.1.4), encoded by gdhB [OE1270F] or gdhA1 [OE1943F] or gdhA2 [OE2728R] or OE_RS01950 [OE1755F] or OE_RS02475 [OE1944R] or MetaCyc_GJVF_531_MONOMER or MetaCyc_GJVF_993_MONOMER.

Genes: gdhB, gdhA1, gdhA2, OE_RS01950, OE_RS02475, MetaCyc_GJVF_164_MONOMER, MetaCyc_GJVF_531_MONOMER, MetaCyc_GJVF_993_MONOMER, glnA, MetaCyc_GJVF_1455_MONOMER, MetaCyc_GJVF_717_MONOMER, MetaCyc_GJVF_1470_MONOMER, MetaCyc_GJVF_1471_MONOMER

Subsystem: D-Glutamine and D-glutamate metabolism